modelPP_PH20 (edkerk/pcSecYeastSpecies): Reactions with no subsystem (part 12 of 115)
Organism: Komagataella phaffii GS115
18090 reactions and 849 genes.

2157. nucleoside-diphosphatase (UDP)
   H2O + UDP -> H+ + Phosphate + UMP  (cytoplasm)
   Genes: PAS_chr1-1_0063

2158. NAD synthase (nh3), nuclear
   ATP + Ammonium + Deamino-NAD+ -> H+ + Diphosphate + AMP + NAD+  (nucleus)
   Genes: PAS_chr4_0233

2159. trans-pentaprenyltranstransferase, mitochondrial
   Isopentenyl diphosphate + All trans Pentaprenyl diphosphate -> Diphosphate + all-trans-Hexaprenyl diphosphate  (mitochondrion)
   Genes: PAS_chr4_0819

2160. Hydroxybenzoate octaprenyltransferase, mitochondrial
   4-Hydroxybenzoate + all-trans-Hexaprenyl diphosphate -> Diphosphate + 3-Hexaprenyl-4-hydroxybenzoate  (mitochondrion)
   Genes: PAS_chr3_0291

2161. 3-Hexaprenyl-4,5-dihydroxybenzoate hydroxylase, mitochondrial
   0.5 Oxygen + 3-Hexaprenyl-4-hydroxybenzoate -> 3-Hexaprenyl-4,5-dihydroxybenzoate  (mitochondrion)
   Genes: PAS_chr2-2_0303

2162. S-adenosyl-L-methionine:3-hexaprenyl-4,5-dihydroxylate O-methyltransferase, mitochondrial
   S-Adenosyl-L-methionine + 3-Hexaprenyl-4,5-dihydroxybenzoate -> H+ + S-Adenosyl-L-homocysteine + 3-Hexaprenyl-4-hydroxy-5-methoxybenzoate  (mitochondrion)
   Genes: PAS_chr3_0169

2163. S-Adenosyl-L-methionine:tRNA guanine N2-methyltransferase
   S-Adenosyl-L-homocysteine + tRNA containing N2-methylguanine -> tRNA(Ala) + S-Adenosyl-L-methionine  (mitochondrion)
   Genes: PAS_chr2-1_0090

2164. S-Adenosyl-L-methionine:tRNA guanine N2-methyltransferase
   tRNA(Ala) + S-Adenosyl-L-methionine -> S-Adenosyl-L-homocysteine + tRNA containing N2-methylguanine  (mitochondrion)
   Genes: PAS_chr2-1_0090

2165. S-Adenosyl-L-methionine:tRNA guanine N2-methyltransferase
   S-Adenosyl-L-homocysteine + tRNA containing N2-methylguanine -> S-Adenosyl-L-methionine + tRNA guanine  (mitochondrion)
   Genes: PAS_chr2-1_0090

2166. S-Adenosyl-L-methionine:tRNA guanine N2-methyltransferase
   S-Adenosyl-L-methionine + tRNA guanine -> S-Adenosyl-L-homocysteine + tRNA containing N2-methylguanine  (mitochondrion)
   Genes: PAS_chr2-1_0090

2167. 2-hexaprenyl-3-methyl-5-hydroxy-6-methoxy-1,4-benzoquinone methyltransferase, mitochondrial
   S-Adenosyl-L-methionine + 3-demethylubiquinol-6 -> Ubiquinol-6 + S-Adenosyl-L-homocysteine  (mitochondrion)
   Genes: PAS_chr3_0169

2168. 2-hexaprenyl-6-methoxy-1,4-benzoquinone methyltransferase, mitochondrial
   S-Adenosyl-L-methionine + 2-Hexaprenyl-6-methoxy-1,4-benzoquinone -> H+ + S-Adenosyl-L-homocysteine + 2-Hexaprenyl-3-methyl-6-methoxy-1,4-benzoquinone  (mitochondrion)
   Genes: PAS_chr2-1_0615

2169. 2-hexaprenyl-3-methyl-6-methoxy-1,4-benzoquinone monooxygenase, mitochondrial
   H+ + Oxygen + 2 NADPH + 2-Hexaprenyl-3-methyl-6-methoxy-1,4-benzoquinone -> H2O + 2 NADP + 3-demethylubiquinol-6  (mitochondrion)
   Genes: PAS_chr1-1_0169

2170. 2-hexaprenyl-3-methyl-6-methoxy-1,4-benzoquinone monooxygenase, mitochondrial
   H+ + Oxygen + 2 NADPH + 2-Hexaprenyl-3-methyl-6-methoxy-1,4-benzoquinone -> H2O + 2 NADP + 3-demethylubiquinol-6  (mitochondrion)
   Genes: PAS_chr2-2_0303

2171. 2-hexaprenyl-6-methoxy-1,4-benzoquinone methyltransferase, mitochondrial
   S-Adenosyl-L-methionine + 2-Hexaprenyl-6-methoxy-1,4-benzoquinone -> H+ + S-Adenosyl-L-homocysteine + 2-Hexaprenyl-3-methyl-6-methoxy-1,4-benzoquinone  (mitochondrion)
   Genes: PAS_chr2-1_0763

2172. 2-hexaprenyl-6-methoxy-1,4-benzoquinone methyltransferase, mitochondrial
   S-Adenosyl-L-methionine + 2-Hexaprenyl-6-methoxy-1,4-benzoquinone -> H+ + S-Adenosyl-L-homocysteine + 2-Hexaprenyl-3-methyl-6-methoxy-1,4-benzoquinone  (mitochondrion)
   Genes: PAS_chr1-1_0169

2173. phospholipase B (phosphatidylinositol), yeast-specific (extracellular)
   2 H2O + phosphatidyl-1D-myo-inositol, yeast-specific -> 2 H+ + 2 Average fatty acid + sn-Glycero-3-phospho-1-inositol  (extracellular)
   Genes: PAS_chr4_0153

2174. glucan 1,4-alpha-glucosidase, vacuole
   H2O + Glycogen -> D-Glucose  (vacuole)
   Genes: PAS_chr4_0579

2175. aldehyde dehydrogenase (2-methylbutanol, NAD), mitochondrial
   H+ + NADH + 2-Methylbutanal -> NAD+ + 2-methyl-1-butanol  (mitochondrion)
   Genes: PAS_chr2-1_0472

2176. aldehyde dehydrogenase (isobutyl alcohol, NAD), mitochondrial
   H+ + NADH + 2-methylpropanal -> NAD+ + Isobutyl alcohol  (mitochondrion)
   Genes: PAS_chr2-1_0472

2177. aldehyde dehydrogenase (isoamyl alcohol, NAD), mitochondrial
   H+ + NADH + 3-Methylbutanal -> NAD+ + Isoamyl alcohol  (mitochondrion)
   Genes: PAS_chr2-1_0472

2178. aldehyde dehydrogenase (2-phenylethanol, NAD), mitochondrial
   H+ + NADH + Phenylacetaldehyde -> NAD+ + 2-Phenylethanol  (mitochondrion)
   Genes: PAS_chr2-1_0472

2179. aldehyde dehydrogenase (tryptophol, NAD), mitochondrial
   H+ + NADH + Indole-3-acetaldehyde -> NAD+ + Indole-3-ethanol  (mitochondrion)
   Genes: PAS_chr2-1_0472

2180. CoA hydrolase (peroxisomal)
   H2O + CoA -> 2 H+ + Adenosine 3',5'-bisphosphate + Pantetheine 4'-phosphate  (peroxisome)
   Genes: PAS_chr3_0578

2181. phosphatidylinositol 4-kinase, nuclear, yeast-specifc
   ATP + phosphatidyl-1D-myo-inositol, yeast-specific -> ADP + H+ + 1-Phosphatidyl-1D-myo-inositol 4-phosphate  (nucleus)
   Genes: PAS_chr1-4_0380

2182. sphingoid base-phosphate phosphatase (phytosphingosine 1-phosphate), endoplasmic reticulum
   H2O + Phytosphingosine 1-phosphate -> Phosphate + Phytosphingosine  (endoplasmic reticulum)
   Genes: PAS_chr3_0597

2183. Ceramide-2 synthase (24C), endoplasmic reticular
   Tetracosanoyl-CoA + Phytosphingosine -> H+ + CoA + Phytoceramide(C18:C24)  (endoplasmic reticulum)
   Genes: PAS_chr1-1_0358

2184. alkaline ceramidase (ceramide-2), endoplasmic reticulum
   H+ + CoA + Phytoceramide(C18:C24) -> Tetracosanoyl-CoA + Phytosphingosine  (endoplasmic reticulum)
   Genes: PAS_chr2-2_0252

2185. Ceramide-2 synthase (24C), endoplasmic reticular
   Tetracosanoyl-CoA + Phytosphingosine -> H+ + CoA + Phytoceramide(C18:C24)  (endoplasmic reticulum)
   Genes: PAS_chr2-2_0252

2186. Ceramide-2 synthase (26C), endoplasmic reticular
   Hexacosanoyl-CoA + Phytosphingosine -> H+ + CoA + Phytoceramide(C18:C26)  (endoplasmic reticulum)
   Genes: PAS_chr1-1_0358

2187. alkaline ceramidase (ceramide-2), endoplasmic reticulum
   H+ + CoA + Phytoceramide(C18:C26) -> Hexacosanoyl-CoA + Phytosphingosine  (endoplasmic reticulum)
   Genes: PAS_chr2-2_0252

2188. Ceramide-1 synthase (26C), endoplasmic reticular
   Sphinganine + Hexacosanoyl-CoA -> H+ + CoA + Ceramide-1 (Sphinganine:n-C26:0)  (endoplasmic reticulum)
   Genes: PAS_chr1-1_0358

2189. alkaline ceramidase (ceramide-1), endoplasmic reticulum
   H+ + CoA + Ceramide-1 (Sphinganine:n-C26:0) -> Sphinganine + Hexacosanoyl-CoA  (endoplasmic reticulum)
   Genes: PAS_chr2-2_0252

2190. Ceramide-1 synthase (26C), endoplasmic reticular
   Sphinganine + Hexacosanoyl-CoA -> H+ + CoA + Ceramide-1 (Sphinganine:n-C26:0)  (endoplasmic reticulum)
   Genes: PAS_chr2-2_0252

2191. Ceramide-2 synthase (26C), endoplasmic reticular
   Hexacosanoyl-CoA + Phytosphingosine -> H+ + CoA + Phytoceramide(C18:C26)  (endoplasmic reticulum)
   Genes: PAS_chr2-2_0252

2192. PAS_chr1-1_0459_GPI_C26 saturated acyl chain is transferred to the sn-2 position_Gup1p
   Hexacosanoyl-CoA + PAS_chr1-1_0459_GPI_G3 -> H+ + CoA + PAS_chr1-1_0459_GPI_G4  (endoplasmic reticulum)

2193. PAS_chr1-1_0459_GPI_the lipid moiety is further changed to ceramide consisting of PHS with a hydroxy-C26 fatty acid_Cwh43p_Las21p_Mcd4p_complex
   Ceramide 3 Phytosphingosinen C260OH C44H89NO5 + PAS_chr1-1_0459_GPI_G4 -> 1,2-Diacylglycerol, yeast-specific + PAS_chr1-1_0459_GPI_G5  (endoplasmic reticulum)

2194. M4B phosphoethanolaminyl transferase, endoplasmic reticulum
   1,2-Diacylglycerol, yeast-specific + (GlcN)1 (Ino(acyl)-P)1 (Man)4 (EtN)3 (P)3 -> phosphatidylethanolamine, yeast-specific + (GlcN)1 (Ino(acyl)-P)1 (Man)4 (EtN)2 (P)2  (endoplasmic reticulum)
   Genes: PAS_chr2-2_0076

2195. M4B phosphoethanolaminyl transferase, endoplasmic reticulum
   phosphatidylethanolamine, yeast-specific + (GlcN)1 (Ino(acyl)-P)1 (Man)4 (EtN)2 (P)2 -> 1,2-Diacylglycerol, yeast-specific + (GlcN)1 (Ino(acyl)-P)1 (Man)4 (EtN)3 (P)3  (endoplasmic reticulum)
   Genes: PAS_chr2-2_0076

2196. M4C phosphoethanolaminyl transferase, endoplasmic reticulum
   1,2-Diacylglycerol, yeast-specific + (GlcN)1 (Ino(acyl)-P)1 (Man)4 (EtN)2 (P)2 -> phosphatidylethanolamine, yeast-specific + G00140  (endoplasmic reticulum)
   Genes: PAS_chr1-4_0381

2197. Phosphatidylinositol glycan
   Dolichyl phosphate + H+ + G00140 -> Dolichyl phosphate D-mannose + G00149  (endoplasmic reticulum)
   Genes: PAS_chr3_0929

2198. GPI-anchor assembly, step 5
   Dolichyl phosphate D-mannose + 6-(alpha-D-glucosaminyl)-O-acyl-1-phosphatidyl-1D-myo-inositol -> Dolichyl phosphate + 6-O-(alpha-D-mannosyl-(1-4)-alpha-D-glucosaminyl)-O-acyl-1-phosphatidyl-1D-myo-inositol  (endoplasmic reticulum)

2199. GPI-anchor assembly, step 6
   phosphatidylethanolamine, yeast-specific + 6-O-(alpha-D-mannosyl-(1-4)-alpha-D-glucosaminyl)-O-acyl-1-phosphatidyl-1D-myo-inositol -> 1,2-Diacylglycerol, yeast-specific + 6-O-{2-O-((2-aminoethyl)phosphoryl)-alpha-D-mannosyl-(1-4)-alpha-D-glucosaminyl}-O-acyl-1-phosphatidyl-1D-myo-inositol  (endoplasmic reticulum)

2200. GPI-anchor assembly, step 7
   Dolichyl phosphate D-mannose + 6-O-{2-O-((2-aminoethyl)phosphoryl)-alpha-D-mannosyl-(1-4)-alpha-D-glucosaminyl}-O-acyl-1-phosphatidyl-1D-myo-inositol -> Dolichyl phosphate + 6-O-{alpha-D-mannosyl-(1-6)-2-O-((2-aminoethyl)phosphoryl)-alpha-D-mannosyl-(1-4)-alpha-D-glucosaminyl}-O-acyl-1-phosphatidyl-1D-myo-inositol  (endoplasmic reticulum)

2201. GPI-anchor assembly, step 8
   Dolichyl phosphate D-mannose + 6-O-{alpha-D-mannosyl-(1-6)-2-O-((2-aminoethyl)phosphoryl)-alpha-D-mannosyl-(1-4)-alpha-D-glucosaminyl}-O-acyl-1-phosphatidyl-1D-myo-inositol -> Dolichyl phosphate + 6-O-{alpha-D-mannosyl-(1-2)-alpha-D-mannosyl-(1-6)-2-O-((2-aminoethyl)phosphoryl)-alpha-D-mannosyl-(1-4)-alpha-D-glucosaminyl}-O-acyl-1-phosphatidyl-1D-myo-inositol  (endoplasmic reticulum)

2202. GPI-anchor assembly, step 9
   Dolichyl phosphate D-mannose + 6-O-{alpha-D-mannosyl-(1-2)-alpha-D-mannosyl-(1-6)-2-O-((2-aminoethyl)phosphoryl)-alpha-D-mannosyl-(1-4)-alpha-D-glucosaminyl}-O-acyl-1-phosphatidyl-1D-myo-inositol -> Dolichyl phosphate + 6-O-alpha-D-mannosyl-(1-2)-{alpha-D-mannosyl-(1-2)-alpha-D-mannosyl-(1-6)-2-O-((2-aminoethyl)phosphoryl)-alpha-D-mannosyl-(1-4)-alpha-D-glucosaminyl}-O-acyl-1-phosphatidyl-1D-myo-inositol  (endoplasmic reticulum)

2203. GPI-anchor assembly, step 10
   phosphatidylethanolamine, yeast-specific + 6-O-alpha-D-mannosyl-(1-2)-{alpha-D-mannosyl-(1-2)-alpha-D-mannosyl-(1-6)-2-O-((2-aminoethyl)phosphoryl)-alpha-D-mannosyl-(1-4)-alpha-D-glucosaminyl}-O-acyl-1-phosphatidyl-1D-myo-inositol -> 1,2-Diacylglycerol, yeast-specific + 6-O-alpha-D-mannosyl-(1-2)-{alpha-D-mannosyl-2-O-((2-aminoethyl)phosphoryl)-(1-2)-alpha-D-mannosyl-(1-6)-2-O-((2-aminoethyl)phosphoryl)-alpha-D-mannosyl-(1-4)-alpha-D-glucosaminyl}-O-acyl-1-phosphatidyl-1D-myo-inositol  (endoplasmic reticulum)

2204. GPI-anchor assembly, step 11
   phosphatidylethanolamine, yeast-specific + 6-O-alpha-D-mannosyl-(1-2)-{alpha-D-mannosyl-2-O-((2-aminoethyl)phosphoryl)-(1-2)-alpha-D-mannosyl-(1-6)-2-O-((2-aminoethyl)phosphoryl)-alpha-D-mannosyl-(1-4)-alpha-D-glucosaminyl}-O-acyl-1-phosphatidyl-1D-myo-inositol -> 1,2-Diacylglycerol, yeast-specific + 6-O-2-O-((2-aminoethyl)phosphoryl)-alpha-D-mannosyl-(1-2)-{alpha-D-mannosyl-2-O-((2-aminoethyl)phosphoryl)-(1-2)-alpha-D-mannosyl-(1-6)-2-O-((2-aminoethyl)phosphoryl)-alpha-D-mannosyl-(1-4)-alpha-D-glucosaminyl}-O-acyl-1-phosphatidyl-1D-myo-inositol  (endoplasmic reticulum)

2205. PAS_chr1-1_0459_GPI_the luminal part of the protein is attached to a GPI anchor via a phosphoethanolaminethe luminal part of the protein is attached to a GPI anchor via a phosphoethanolamine_GPIR_complex
   6-O-2-O-((2-aminoethyl)phosphoryl)-alpha-D-mannosyl-(1-2)-{alpha-D-mannosyl-2-O-((2-aminoethyl)phosphoryl)-(1-2)-alpha-D-mannosyl-(1-6)-2-O-((2-aminoethyl)phosphoryl)-alpha-D-mannosyl-(1-4)-alpha-D-glucosaminyl}-O-acyl-1-phosphatidyl-1D-myo-inositol + PAS_chr1-1_0459 -> H2O + PAS_chr1-1_0459_GPI_G1  (endoplasmic reticulum)

2206. PAS_chr1-1_0459_GPI_removes the acyl chain from the inositol_Bst1p
   PAS_chr1-1_0459_GPI_G1 -> hdca + PAS_chr1-1_0459_GPI_G2  (endoplasmic reticulum)

2207. PAS_chr1-1_0459_GPI_removal of the unsaturated acyl chain at the sn-2 position of diacylglycerol to form lyso-GPI_Per1p
   H2O + PAS_chr1-1_0459_GPI_G2 -> ocdcea + PAS_chr1-1_0459_GPI_G3  (endoplasmic reticulum)

2208. PAS_chr1-3_0226_GPI_the luminal part of the protein is attached to a GPI anchor via a phosphoethanolaminethe luminal part of the protein is attached to a GPI anchor via a phosphoethanolamine_GPIR_complex
   6-O-2-O-((2-aminoethyl)phosphoryl)-alpha-D-mannosyl-(1-2)-{alpha-D-mannosyl-2-O-((2-aminoethyl)phosphoryl)-(1-2)-alpha-D-mannosyl-(1-6)-2-O-((2-aminoethyl)phosphoryl)-alpha-D-mannosyl-(1-4)-alpha-D-glucosaminyl}-O-acyl-1-phosphatidyl-1D-myo-inositol + PAS_chr1-3_0226 -> H2O + PAS_chr1-3_0226_GPI_G1  (endoplasmic reticulum)

2209. PAS_chr1-3_0226_GPI_removes the acyl chain from the inositol_Bst1p
   PAS_chr1-3_0226_GPI_G1 -> hdca + PAS_chr1-3_0226_GPI_G2  (endoplasmic reticulum)

2210. PAS_chr1-3_0226_GPI_removal of the unsaturated acyl chain at the sn-2 position of diacylglycerol to form lyso-GPI_Per1p
   H2O + PAS_chr1-3_0226_GPI_G2 -> ocdcea + PAS_chr1-3_0226_GPI_G3  (endoplasmic reticulum)

2211. PAS_chr1-3_0226_GPI_C26 saturated acyl chain is transferred to the sn-2 position_Gup1p
   Hexacosanoyl-CoA + PAS_chr1-3_0226_GPI_G3 -> H+ + CoA + PAS_chr1-3_0226_GPI_G4  (endoplasmic reticulum)

2212. PAS_chr1-3_0226_GPI_the lipid moiety is further changed to ceramide consisting of PHS with a hydroxy-C26 fatty acid_Cwh43p_Las21p_Mcd4p_complex
   Ceramide 3 Phytosphingosinen C260OH C44H89NO5 + PAS_chr1-3_0226_GPI_G4 -> 1,2-Diacylglycerol, yeast-specific + PAS_chr1-3_0226_GPI_G5  (endoplasmic reticulum)

2213. PAS_chr1-3_0226_GPI_removes a PEtN on the second mannose_Ted1p
   H2O + PAS_chr1-3_0226_GPI_G5 -> ethamp + PAS_chr1-3_0226_GPI_G6  (endoplasmic reticulum)

2214. PAS_chr1-3_0226_GPI_G6_ERNG_NG_OSTC_complex ER N-glycosylation
   (Glc)3(GlcNAc)2(Man)9(PP-Dol)1 + PAS_chr1-3_0226_GPI_G6 -> Dolichyl phosphate + PAS_chr1-3_0226_GPI_G6_G3M9  (endoplasmic reticulum)

2215. PAS_chr1-3_0226_GPI_G6_ERNG_FLI_NG_Cwh41p_complex ER Glycan trimming I
   H2O + PAS_chr1-3_0226_GPI_G6_G3M9 -> D-Glucose + PAS_chr1-3_0226_GPI_G6_G2M9  (endoplasmic reticulum)

2216. PAS_chr1-3_0226_GPI_G6_ERNG_FLII_NG_Rot2p_complex ER Glycan trimming II
   H2O + PAS_chr1-3_0226_GPI_G6_G2M9 -> D-Glucose + PAS_chr1-3_0226_GPI_G6_G1M9  (endoplasmic reticulum)

2217. PAS_chr1-3_0226_GPI_G6_ERNG_FLIII_NG_Rot2p_complex ER Glycan trimming III
   H2O + PAS_chr1-3_0226_GPI_G6_G1M9 -> D-Glucose + PAS_chr1-3_0226_GPI_G6_M9  (endoplasmic reticulum)

2218. PAS_chr1-3_0226_GPI_G6_ERNG_FLIV_NG_Mns1p_complex ER demanosylation I
   H2O + PAS_chr1-3_0226_GPI_G6_M9 -> D-Mannose + PAS_chr1-3_0226_GPI_G6_M8  (endoplasmic reticulum)

2219. PAS_chr1-3_0226_GPI_G6_M8_COPII_GPI_ERGL1C_sec_Sec12p_Sar1p_Sec23p_Sec24p_Emp24p_Erp1p_Erp2p_Erv25p_Bos1p_Bet1p_complex Pre budding complex forming for GPI-anchored proteins
   H2O + GTP + PAS_chr1-3_0226_GPI_G6_M8 -> Phosphate + H+ + GDP + PAS_chr1-3_0226_GPI_G6_M8_GPI_G1_COP  (endoplasmic reticulum)

2220. PAS_chr1-3_0226_GPI_G6_M8_COPII_GPI_ERGL1C_sec_Sec12p_Sar1p_Shl23p_Lst1p_Emp24p_Erp1p_Erp2p_Erv25p_Bos1p_Bet1p_complex Pre budding complex forming for GPI-anchored proteins
   H2O + GTP + PAS_chr1-3_0226_GPI_G6_M8 -> Phosphate + H+ + GDP + PAS_chr1-3_0226_GPI_G6_M8_GPI_G1_COP  (endoplasmic reticulum)

2221. PAS chr1-3 0226 GPI G6 M9 ERAD misfold sec Kar2p complex
   13 ATP + 13 H2O + PAS_chr1-3_0226_GPI_G6_M9 -> 13 ADP + 13 Phosphate + 13 H+ + PAS_chr1-3_0226_GPI_G6_M9_misf  (endoplasmic reticulum)

2222. PAS chr1-3 0226 GPI G6 M9 ERAD2B
   PAS_chr1-3_0226_GPI_G6_M9_misf -> PAS_chr1-3_0226_GPI_G6_M9_misf_G1  (endoplasmic reticulum)

2223. PAS_chr1-3_0226_GPI_G6_M9_ER demanosylation_s_ERAD3A_sec_Mns1p_complex
   H2O + PAS_chr1-3_0226_GPI_G6_M9_misf_G1 -> D-Mannose + PAS_chr1-3_0226_GPI_G6_M9_misf_G2  (endoplasmic reticulum)

2224. PAS_chr1-3_0226_GPI_G6_M9_ERNG_FL_NG_Htm1p_Pdi1P complex ER demanosylation
   H2O + PAS_chr1-3_0226_GPI_G6_M9_misf_G2 -> D-Mannose + PAS_chr1-3_0226_GPI_G6_M9_misf_G3  (endoplasmic reticulum)

2225. PAS chr1-3 0226 GPI G6 M9 GPImisfoldII
   H2O + PAS_chr1-3_0226_GPI_G6_M9_misf_G3 -> 6-O-2-O-alpha-D-mannosyl-(1-2)-{alpha-D-mannosyl-2-O-((2-aminoethyl)phosphoryl)-(1-2)-alpha-D-mannosyl-(1-6)-2-O-((2-aminoethyl)phosphoryl)-alpha-D-mannosyl-(1-4)-alpha-D-glucosaminyl}-O-inositol-P-ceramide C (C26) + PAS_chr1-3_0226_GPI_G6_M9_misf_G4  (endoplasmic reticulum)

2226. PAS_chr1-1_0459_GPI_GPI transfer using sugar and lipid dispatched from misfolded GPI protein_GPIR_complex
   PAS_chr1-1_0459 + 6-O-2-O-alpha-D-mannosyl-(1-2)-{alpha-D-mannosyl-2-O-((2-aminoethyl)phosphoryl)-(1-2)-alpha-D-mannosyl-(1-6)-2-O-((2-aminoethyl)phosphoryl)-alpha-D-mannosyl-(1-4)-alpha-D-glucosaminyl}-O-inositol-P-ceramide C (C26) -> H2O + PAS_chr1-1_0459_GPI_G6  (endoplasmic reticulum)

2227. PAS chr1-1 0459 GPI G6 ERAD misfold sec Kar2p complex
   7 ATP + 7 H2O + PAS_chr1-1_0459_GPI_G6 -> 7 ADP + 7 Phosphate + 7 H+ + PAS_chr1-1_0459_GPI_G6_misf  (endoplasmic reticulum)

2228. PAS chr1-1 0459 GPI G6 ERAD2B
   PAS_chr1-1_0459_GPI_G6_misf -> PAS_chr1-1_0459_GPI_G6_misf_G1  (endoplasmic reticulum)

2229. PAS_chr1-1_0459_GPI_G6_ER no real function3
   PAS_chr1-1_0459_GPI_G6_misf_G1 -> PAS_chr1-1_0459_GPI_G6_misf_G2  (endoplasmic reticulum)

2230. PAS_chr1-1_0459_GPI_G6_ER no real function4
   PAS_chr1-1_0459_GPI_G6_misf_G2 -> PAS_chr1-1_0459_GPI_G6_misf_G3  (endoplasmic reticulum)

2231. PAS chr1-1 0459 GPI G6 GPImisfoldII
   H2O + PAS_chr1-1_0459_GPI_G6_misf_G3 -> 6-O-2-O-alpha-D-mannosyl-(1-2)-{alpha-D-mannosyl-2-O-((2-aminoethyl)phosphoryl)-(1-2)-alpha-D-mannosyl-(1-6)-2-O-((2-aminoethyl)phosphoryl)-alpha-D-mannosyl-(1-4)-alpha-D-glucosaminyl}-O-inositol-P-ceramide C (C26) + PAS_chr1-1_0459_GPI_G6_misf_G4  (endoplasmic reticulum)

2232. PAS_chr1-3_0226_GPI_GPI transfer using sugar and lipid dispatched from misfolded GPI protein_GPIR_complex
   6-O-2-O-alpha-D-mannosyl-(1-2)-{alpha-D-mannosyl-2-O-((2-aminoethyl)phosphoryl)-(1-2)-alpha-D-mannosyl-(1-6)-2-O-((2-aminoethyl)phosphoryl)-alpha-D-mannosyl-(1-4)-alpha-D-glucosaminyl}-O-inositol-P-ceramide C (C26) + PAS_chr1-3_0226 -> H2O + PAS_chr1-3_0226_GPI_G6  (endoplasmic reticulum)

2233. PAS_chr1-4_0064_GPI_GPI transfer using sugar and lipid dispatched from misfolded GPI protein_GPIR_complex
   6-O-2-O-alpha-D-mannosyl-(1-2)-{alpha-D-mannosyl-2-O-((2-aminoethyl)phosphoryl)-(1-2)-alpha-D-mannosyl-(1-6)-2-O-((2-aminoethyl)phosphoryl)-alpha-D-mannosyl-(1-4)-alpha-D-glucosaminyl}-O-inositol-P-ceramide C (C26) + PAS_chr1-4_0064 -> H2O + PAS_chr1-4_0064_GPI_G6  (endoplasmic reticulum)

2234. PAS_chr1-4_0064_GPI_G6_ERNG_NG_OSTC_complex ER N-glycosylation
   (Glc)3(GlcNAc)2(Man)9(PP-Dol)1 + PAS_chr1-4_0064_GPI_G6 -> Dolichyl phosphate + PAS_chr1-4_0064_GPI_G6_G3M9  (endoplasmic reticulum)

2235. PAS_chr1-4_0064_GPI_G6_ERNG_FLI_NG_Cwh41p_complex ER Glycan trimming I
   H2O + PAS_chr1-4_0064_GPI_G6_G3M9 -> D-Glucose + PAS_chr1-4_0064_GPI_G6_G2M9  (endoplasmic reticulum)

2236. PAS_chr1-4_0064_GPI_G6_ERNG_FLII_NG_Rot2p_complex ER Glycan trimming II
   H2O + PAS_chr1-4_0064_GPI_G6_G2M9 -> D-Glucose + PAS_chr1-4_0064_GPI_G6_G1M9  (endoplasmic reticulum)

2237. PAS_chr1-4_0064_GPI_G6_ERNG_FLIII_NG_Rot2p_complex ER Glycan trimming III
   H2O + PAS_chr1-4_0064_GPI_G6_G1M9 -> D-Glucose + PAS_chr1-4_0064_GPI_G6_M9  (endoplasmic reticulum)

2238. PAS_chr1-4_0064_GPI_G6_ERNG_FLIV_NG_Mns1p_complex ER demanosylation I
   H2O + PAS_chr1-4_0064_GPI_G6_M9 -> D-Mannose + PAS_chr1-4_0064_GPI_G6_M8  (endoplasmic reticulum)

2239. PAS_chr1-4_0064_GPI_G6_M8_COPII_GPI_ERGL1C_sec_Sec12p_Sar1p_Sec23p_Sec24p_Emp24p_Erp1p_Erp2p_Erv25p_Bos1p_Bet1p_complex Pre budding complex forming for GPI-anchored proteins
   H2O + GTP + PAS_chr1-4_0064_GPI_G6_M8 -> Phosphate + H+ + GDP + PAS_chr1-4_0064_GPI_G6_M8_GPI_G1_COP  (endoplasmic reticulum)

2240. PAS_chr1-4_0064_GPI_G6_M8_COPII_GPI_ERGL1C_sec_Sec12p_Sar1p_Shl23p_Lst1p_Emp24p_Erp1p_Erp2p_Erv25p_Bos1p_Bet1p_complex Pre budding complex forming for GPI-anchored proteins
   H2O + GTP + PAS_chr1-4_0064_GPI_G6_M8 -> Phosphate + H+ + GDP + PAS_chr1-4_0064_GPI_G6_M8_GPI_G1_COP  (endoplasmic reticulum)

2241. PAS chr1-4 0064 GPI G6 M9 ERAD misfold sec Kar2p complex
   13 ATP + 13 H2O + PAS_chr1-4_0064_GPI_G6_M9 -> 13 ADP + 13 Phosphate + 13 H+ + PAS_chr1-4_0064_GPI_G6_M9_misf  (endoplasmic reticulum)

2242. PAS chr1-4 0064 GPI G6 M9 ERAD2B
   PAS_chr1-4_0064_GPI_G6_M9_misf -> PAS_chr1-4_0064_GPI_G6_M9_misf_G1  (endoplasmic reticulum)

2243. PAS_chr1-4_0064_GPI_G6_M9_ER demanosylation_s_ERAD3A_sec_Mns1p_complex
   H2O + PAS_chr1-4_0064_GPI_G6_M9_misf_G1 -> D-Mannose + PAS_chr1-4_0064_GPI_G6_M9_misf_G2  (endoplasmic reticulum)

2244. PAS_chr1-4_0064_GPI_G6_M9_ERNG_FL_NG_Htm1p_Pdi1P complex ER demanosylation
   H2O + PAS_chr1-4_0064_GPI_G6_M9_misf_G2 -> D-Mannose + PAS_chr1-4_0064_GPI_G6_M9_misf_G3  (endoplasmic reticulum)

2245. PAS chr1-4 0064 GPI G6 M9 GPImisfoldII
   H2O + PAS_chr1-4_0064_GPI_G6_M9_misf_G3 -> 6-O-2-O-alpha-D-mannosyl-(1-2)-{alpha-D-mannosyl-2-O-((2-aminoethyl)phosphoryl)-(1-2)-alpha-D-mannosyl-(1-6)-2-O-((2-aminoethyl)phosphoryl)-alpha-D-mannosyl-(1-4)-alpha-D-glucosaminyl}-O-inositol-P-ceramide C (C26) + PAS_chr1-4_0064_GPI_G6_M9_misf_G4  (endoplasmic reticulum)

2246. PAS_chr2-1_0257_GPI_GPI transfer using sugar and lipid dispatched from misfolded GPI protein_GPIR_complex
   6-O-2-O-alpha-D-mannosyl-(1-2)-{alpha-D-mannosyl-2-O-((2-aminoethyl)phosphoryl)-(1-2)-alpha-D-mannosyl-(1-6)-2-O-((2-aminoethyl)phosphoryl)-alpha-D-mannosyl-(1-4)-alpha-D-glucosaminyl}-O-inositol-P-ceramide C (C26) + PAS_chr2-1_0257 -> H2O + PAS_chr2-1_0257_GPI_G6  (endoplasmic reticulum)

2247. PAS_chr2-1_0257_GPI_G6_OG_EROG_Pmt2p_Pmt5p_Pmt1p_Pmt6p_Pmt4p_complex ER O-glycosylation
   Dolichyl phosphate D-mannose + PAS_chr2-1_0257_GPI_G6 -> Dolichyl phosphate + PAS_chr2-1_0257_GPI_G6_OG_M1  (endoplasmic reticulum)

2248. PAS_chr2-1_0257_GPI_G6_OG_M1_ERNG_NG_OSTC_complex ER N-glycosylation
   (Glc)3(GlcNAc)2(Man)9(PP-Dol)1 + PAS_chr2-1_0257_GPI_G6_OG_M1 -> Dolichyl phosphate + PAS_chr2-1_0257_GPI_G6_OG_M1_G3M9  (endoplasmic reticulum)

2249. PAS_chr2-1_0257_GPI_G6_OG_M1_ERNG_FLI_NG_Cwh41p_complex ER Glycan trimming I
   H2O + PAS_chr2-1_0257_GPI_G6_OG_M1_G3M9 -> D-Glucose + PAS_chr2-1_0257_GPI_G6_OG_M1_G2M9  (endoplasmic reticulum)

2250. PAS_chr2-1_0257_GPI_G6_OG_M1_ERNG_FLII_NG_Rot2p_complex ER Glycan trimming II
   H2O + PAS_chr2-1_0257_GPI_G6_OG_M1_G2M9 -> D-Glucose + PAS_chr2-1_0257_GPI_G6_OG_M1_G1M9  (endoplasmic reticulum)

2251. PAS_chr2-1_0257_GPI_G6_OG_M1_ERNG_FLIII_NG_Rot2p_complex ER Glycan trimming III
   H2O + PAS_chr2-1_0257_GPI_G6_OG_M1_G1M9 -> D-Glucose + PAS_chr2-1_0257_GPI_G6_OG_M1_M9  (endoplasmic reticulum)

2252. PAS_chr2-1_0257_GPI_G6_OG_M1_ERNG_FLIV_NG_Mns1p_complex ER demanosylation I
   H2O + PAS_chr2-1_0257_GPI_G6_OG_M1_M9 -> D-Mannose + PAS_chr2-1_0257_GPI_G6_OG_M1_M8  (endoplasmic reticulum)

2253. PAS_chr2-1_0257_GPI_G6_OG_M1_M8_COPII_GPI_ERGL1C_sec_Sec12p_Sar1p_Sec23p_Sec24p_Emp24p_Erp1p_Erp2p_Erv25p_Bos1p_Bet1p_complex Pre budding complex forming for GPI-anchored proteins
   H2O + GTP + PAS_chr2-1_0257_GPI_G6_OG_M1_M8 -> Phosphate + H+ + GDP + PAS_chr2-1_0257_GPI_G6_OG_M1_M8_GPI_G1_COP  (endoplasmic reticulum)

2254. PAS_chr2-1_0257_GPI_G6_OG_M1_M8_COPII_GPI_ERGL1C_sec_Sec12p_Sar1p_Shl23p_Lst1p_Emp24p_Erp1p_Erp2p_Erv25p_Bos1p_Bet1p_complex Pre budding complex forming for GPI-anchored proteins
   H2O + GTP + PAS_chr2-1_0257_GPI_G6_OG_M1_M8 -> Phosphate + H+ + GDP + PAS_chr2-1_0257_GPI_G6_OG_M1_M8_GPI_G1_COP  (endoplasmic reticulum)

2255. PAS chr2-1 0257 GPI G6 OG M1 M9 ERAD misfold sec Kar2p complex
   11 ATP + 11 H2O + PAS_chr2-1_0257_GPI_G6_OG_M1_M9 -> 11 ADP + 11 Phosphate + 11 H+ + PAS_chr2-1_0257_GPI_G6_OG_M1_M9_misf  (endoplasmic reticulum)

2256. PAS chr2-1 0257 GPI G6 OG M1 M9 ERAD2B
   PAS_chr2-1_0257_GPI_G6_OG_M1_M9_misf -> PAS_chr2-1_0257_GPI_G6_OG_M1_M9_misf_G1  (endoplasmic reticulum)

2257. PAS_chr2-1_0257_GPI_G6_OG_M1_M9_ER demanosylation_s_ERAD3A_sec_Mns1p_complex
   H2O + PAS_chr2-1_0257_GPI_G6_OG_M1_M9_misf_G1 -> D-Mannose + PAS_chr2-1_0257_GPI_G6_OG_M1_M9_misf_G2  (endoplasmic reticulum)

2258. PAS_chr2-1_0257_GPI_G6_OG_M1_M9_ERNG_FL_NG_Htm1p_Pdi1P complex ER demanosylation
   H2O + PAS_chr2-1_0257_GPI_G6_OG_M1_M9_misf_G2 -> D-Mannose + PAS_chr2-1_0257_GPI_G6_OG_M1_M9_misf_G3  (endoplasmic reticulum)

2259. PAS chr2-1 0257 GPI G6 OG M1 M9 GPImisfoldII
   H2O + PAS_chr2-1_0257_GPI_G6_OG_M1_M9_misf_G3 -> 6-O-2-O-alpha-D-mannosyl-(1-2)-{alpha-D-mannosyl-2-O-((2-aminoethyl)phosphoryl)-(1-2)-alpha-D-mannosyl-(1-6)-2-O-((2-aminoethyl)phosphoryl)-alpha-D-mannosyl-(1-4)-alpha-D-glucosaminyl}-O-inositol-P-ceramide C (C26) + PAS_chr2-1_0257_GPI_G6_OG_M1_M9_misf_G4  (endoplasmic reticulum)

2260. PAS_chr2-2_0160_GPI_GPI transfer using sugar and lipid dispatched from misfolded GPI protein_GPIR_complex
   6-O-2-O-alpha-D-mannosyl-(1-2)-{alpha-D-mannosyl-2-O-((2-aminoethyl)phosphoryl)-(1-2)-alpha-D-mannosyl-(1-6)-2-O-((2-aminoethyl)phosphoryl)-alpha-D-mannosyl-(1-4)-alpha-D-glucosaminyl}-O-inositol-P-ceramide C (C26) + PAS_chr2-2_0160 -> H2O + PAS_chr2-2_0160_GPI_G6  (endoplasmic reticulum)

2261. PAS_chr2-2_0160_GPI_G6_ERNG_NG_OSTC_complex ER N-glycosylation
   (Glc)3(GlcNAc)2(Man)9(PP-Dol)1 + PAS_chr2-2_0160_GPI_G6 -> Dolichyl phosphate + PAS_chr2-2_0160_GPI_G6_G3M9  (endoplasmic reticulum)

2262. PAS_chr2-2_0160_GPI_G6_ERNG_FLI_NG_Cwh41p_complex ER Glycan trimming I
   H2O + PAS_chr2-2_0160_GPI_G6_G3M9 -> D-Glucose + PAS_chr2-2_0160_GPI_G6_G2M9  (endoplasmic reticulum)

2263. PAS_chr2-2_0160_GPI_G6_ERNG_FLII_NG_Rot2p_complex ER Glycan trimming II
   H2O + PAS_chr2-2_0160_GPI_G6_G2M9 -> D-Glucose + PAS_chr2-2_0160_GPI_G6_G1M9  (endoplasmic reticulum)

2264. PAS_chr2-2_0160_GPI_G6_ERNG_FLIII_NG_Rot2p_complex ER Glycan trimming III
   H2O + PAS_chr2-2_0160_GPI_G6_G1M9 -> D-Glucose + PAS_chr2-2_0160_GPI_G6_M9  (endoplasmic reticulum)

2265. PAS_chr2-2_0160_GPI_G6_ERNG_FLIV_NG_Mns1p_complex ER demanosylation I
   H2O + PAS_chr2-2_0160_GPI_G6_M9 -> D-Mannose + PAS_chr2-2_0160_GPI_G6_M8  (endoplasmic reticulum)

2266. PAS_chr2-2_0160_GPI_G6_M8_COPII_GPI_ERGL1C_sec_Sec12p_Sar1p_Sec23p_Sec24p_Emp24p_Erp1p_Erp2p_Erv25p_Bos1p_Bet1p_complex Pre budding complex forming for GPI-anchored proteins
   H2O + GTP + PAS_chr2-2_0160_GPI_G6_M8 -> Phosphate + H+ + GDP + PAS_chr2-2_0160_GPI_G6_M8_GPI_G1_COP  (endoplasmic reticulum)

2267. PAS_chr2-2_0160_GPI_G6_M8_COPII_GPI_ERGL1C_sec_Sec12p_Sar1p_Shl23p_Lst1p_Emp24p_Erp1p_Erp2p_Erv25p_Bos1p_Bet1p_complex Pre budding complex forming for GPI-anchored proteins
   H2O + GTP + PAS_chr2-2_0160_GPI_G6_M8 -> Phosphate + H+ + GDP + PAS_chr2-2_0160_GPI_G6_M8_GPI_G1_COP  (endoplasmic reticulum)

2268. PAS chr2-2 0160 GPI G6 M9 ERAD misfold sec Kar2p complex
   12 ATP + 12 H2O + PAS_chr2-2_0160_GPI_G6_M9 -> 12 ADP + 12 Phosphate + 12 H+ + PAS_chr2-2_0160_GPI_G6_M9_misf  (endoplasmic reticulum)

2269. PAS chr2-2 0160 GPI G6 M9 ERAD2B
   PAS_chr2-2_0160_GPI_G6_M9_misf -> PAS_chr2-2_0160_GPI_G6_M9_misf_G1  (endoplasmic reticulum)

2270. PAS_chr2-2_0160_GPI_G6_M9_ER demanosylation_s_ERAD3A_sec_Mns1p_complex
   H2O + PAS_chr2-2_0160_GPI_G6_M9_misf_G1 -> D-Mannose + PAS_chr2-2_0160_GPI_G6_M9_misf_G2  (endoplasmic reticulum)

2271. PAS_chr2-2_0160_GPI_G6_M9_ERNG_FL_NG_Htm1p_Pdi1P complex ER demanosylation
   H2O + PAS_chr2-2_0160_GPI_G6_M9_misf_G2 -> D-Mannose + PAS_chr2-2_0160_GPI_G6_M9_misf_G3  (endoplasmic reticulum)

2272. PAS chr2-2 0160 GPI G6 M9 GPImisfoldII
   H2O + PAS_chr2-2_0160_GPI_G6_M9_misf_G3 -> 6-O-2-O-alpha-D-mannosyl-(1-2)-{alpha-D-mannosyl-2-O-((2-aminoethyl)phosphoryl)-(1-2)-alpha-D-mannosyl-(1-6)-2-O-((2-aminoethyl)phosphoryl)-alpha-D-mannosyl-(1-4)-alpha-D-glucosaminyl}-O-inositol-P-ceramide C (C26) + PAS_chr2-2_0160_GPI_G6_M9_misf_G4  (endoplasmic reticulum)

2273. PAS_chr2-2_0346_GPI_GPI transfer using sugar and lipid dispatched from misfolded GPI protein_GPIR_complex
   6-O-2-O-alpha-D-mannosyl-(1-2)-{alpha-D-mannosyl-2-O-((2-aminoethyl)phosphoryl)-(1-2)-alpha-D-mannosyl-(1-6)-2-O-((2-aminoethyl)phosphoryl)-alpha-D-mannosyl-(1-4)-alpha-D-glucosaminyl}-O-inositol-P-ceramide C (C26) + PAS_chr2-2_0346 -> H2O + PAS_chr2-2_0346_GPI_G6  (endoplasmic reticulum)

2274. PAS chr2-2 0346 GPI G6 ERAD misfold sec Kar2p complex
   3 ATP + 3 H2O + PAS_chr2-2_0346_GPI_G6 -> 3 ADP + 3 Phosphate + 3 H+ + PAS_chr2-2_0346_GPI_G6_misf  (endoplasmic reticulum)

2275. PAS chr2-2 0346 GPI G6 ERAD2B
   PAS_chr2-2_0346_GPI_G6_misf -> PAS_chr2-2_0346_GPI_G6_misf_G1  (endoplasmic reticulum)

2276. PAS_chr2-2_0346_GPI_G6_ER no real function3
   PAS_chr2-2_0346_GPI_G6_misf_G1 -> PAS_chr2-2_0346_GPI_G6_misf_G2  (endoplasmic reticulum)

2277. PAS_chr2-2_0346_GPI_G6_ER no real function4
   PAS_chr2-2_0346_GPI_G6_misf_G2 -> PAS_chr2-2_0346_GPI_G6_misf_G3  (endoplasmic reticulum)

2278. PAS chr2-2 0346 GPI G6 GPImisfoldII
   H2O + PAS_chr2-2_0346_GPI_G6_misf_G3 -> 6-O-2-O-alpha-D-mannosyl-(1-2)-{alpha-D-mannosyl-2-O-((2-aminoethyl)phosphoryl)-(1-2)-alpha-D-mannosyl-(1-6)-2-O-((2-aminoethyl)phosphoryl)-alpha-D-mannosyl-(1-4)-alpha-D-glucosaminyl}-O-inositol-P-ceramide C (C26) + PAS_chr2-2_0346_GPI_G6_misf_G4  (endoplasmic reticulum)

2279. PAS_chr3_0291_GPI_GPI transfer using sugar and lipid dispatched from misfolded GPI protein_GPIR_complex
   6-O-2-O-alpha-D-mannosyl-(1-2)-{alpha-D-mannosyl-2-O-((2-aminoethyl)phosphoryl)-(1-2)-alpha-D-mannosyl-(1-6)-2-O-((2-aminoethyl)phosphoryl)-alpha-D-mannosyl-(1-4)-alpha-D-glucosaminyl}-O-inositol-P-ceramide C (C26) + PAS_chr3_0291 -> H2O + PAS_chr3_0291_GPI_G6  (endoplasmic reticulum)

2280. PAS chr3 0291 GPI G6 ERAD misfold sec Kar2p complex
   9 ATP + 9 H2O + PAS_chr3_0291_GPI_G6 -> 9 ADP + 9 Phosphate + 9 H+ + PAS_chr3_0291_GPI_G6_misf  (endoplasmic reticulum)

2281. PAS chr3 0291 GPI G6 ERAD2B
   PAS_chr3_0291_GPI_G6_misf -> PAS_chr3_0291_GPI_G6_misf_G1  (endoplasmic reticulum)

2282. PAS_chr3_0291_GPI_G6_ER no real function3
   PAS_chr3_0291_GPI_G6_misf_G1 -> PAS_chr3_0291_GPI_G6_misf_G2  (endoplasmic reticulum)

2283. PAS_chr3_0291_GPI_G6_ER no real function4
   PAS_chr3_0291_GPI_G6_misf_G2 -> PAS_chr3_0291_GPI_G6_misf_G3  (endoplasmic reticulum)

2284. PAS chr3 0291 GPI G6 GPImisfoldII
   H2O + PAS_chr3_0291_GPI_G6_misf_G3 -> 6-O-2-O-alpha-D-mannosyl-(1-2)-{alpha-D-mannosyl-2-O-((2-aminoethyl)phosphoryl)-(1-2)-alpha-D-mannosyl-(1-6)-2-O-((2-aminoethyl)phosphoryl)-alpha-D-mannosyl-(1-4)-alpha-D-glucosaminyl}-O-inositol-P-ceramide C (C26) + PAS_chr3_0291_GPI_G6_misf_G4  (endoplasmic reticulum)

2285. PAS_chr3_0306_GPI_GPI transfer using sugar and lipid dispatched from misfolded GPI protein_GPIR_complex
   6-O-2-O-alpha-D-mannosyl-(1-2)-{alpha-D-mannosyl-2-O-((2-aminoethyl)phosphoryl)-(1-2)-alpha-D-mannosyl-(1-6)-2-O-((2-aminoethyl)phosphoryl)-alpha-D-mannosyl-(1-4)-alpha-D-glucosaminyl}-O-inositol-P-ceramide C (C26) + PAS_chr3_0306 -> H2O + PAS_chr3_0306_GPI_G6  (endoplasmic reticulum)

2286. PAS chr3 0306 GPI G6 ERAD misfold sec Kar2p complex
   15 ATP + 15 H2O + PAS_chr3_0306_GPI_G6 -> 15 ADP + 15 Phosphate + 15 H+ + PAS_chr3_0306_GPI_G6_misf  (endoplasmic reticulum)

2287. PAS chr3 0306 GPI G6 ERAD2B
   PAS_chr3_0306_GPI_G6_misf -> PAS_chr3_0306_GPI_G6_misf_G1  (endoplasmic reticulum)

2288. PAS_chr3_0306_GPI_G6_ER no real function3
   PAS_chr3_0306_GPI_G6_misf_G1 -> PAS_chr3_0306_GPI_G6_misf_G2  (endoplasmic reticulum)

2289. PAS_chr3_0306_GPI_G6_ER no real function4
   PAS_chr3_0306_GPI_G6_misf_G2 -> PAS_chr3_0306_GPI_G6_misf_G3  (endoplasmic reticulum)

2290. PAS chr3 0306 GPI G6 GPImisfoldII
   H2O + PAS_chr3_0306_GPI_G6_misf_G3 -> 6-O-2-O-alpha-D-mannosyl-(1-2)-{alpha-D-mannosyl-2-O-((2-aminoethyl)phosphoryl)-(1-2)-alpha-D-mannosyl-(1-6)-2-O-((2-aminoethyl)phosphoryl)-alpha-D-mannosyl-(1-4)-alpha-D-glucosaminyl}-O-inositol-P-ceramide C (C26) + PAS_chr3_0306_GPI_G6_misf_G4  (endoplasmic reticulum)

2291. PAS_chr3_0369_GPI_GPI transfer using sugar and lipid dispatched from misfolded GPI protein_GPIR_complex
   6-O-2-O-alpha-D-mannosyl-(1-2)-{alpha-D-mannosyl-2-O-((2-aminoethyl)phosphoryl)-(1-2)-alpha-D-mannosyl-(1-6)-2-O-((2-aminoethyl)phosphoryl)-alpha-D-mannosyl-(1-4)-alpha-D-glucosaminyl}-O-inositol-P-ceramide C (C26) + PAS_chr3_0369 -> H2O + PAS_chr3_0369_GPI_G6  (endoplasmic reticulum)

2292. PAS chr3 0369 GPI G6 ERAD misfold sec Kar2p complex
   13 ATP + 13 H2O + PAS_chr3_0369_GPI_G6 -> 13 ADP + 13 Phosphate + 13 H+ + PAS_chr3_0369_GPI_G6_misf  (endoplasmic reticulum)

2293. PAS chr3 0369 GPI G6 ERAD2B
   PAS_chr3_0369_GPI_G6_misf -> PAS_chr3_0369_GPI_G6_misf_G1  (endoplasmic reticulum)

2294. PAS_chr3_0369_GPI_G6_ER no real function3
   PAS_chr3_0369_GPI_G6_misf_G1 -> PAS_chr3_0369_GPI_G6_misf_G2  (endoplasmic reticulum)

2295. PAS_chr3_0369_GPI_G6_ER no real function4
   PAS_chr3_0369_GPI_G6_misf_G2 -> PAS_chr3_0369_GPI_G6_misf_G3  (endoplasmic reticulum)

2296. PAS chr3 0369 GPI G6 GPImisfoldII
   H2O + PAS_chr3_0369_GPI_G6_misf_G3 -> 6-O-2-O-alpha-D-mannosyl-(1-2)-{alpha-D-mannosyl-2-O-((2-aminoethyl)phosphoryl)-(1-2)-alpha-D-mannosyl-(1-6)-2-O-((2-aminoethyl)phosphoryl)-alpha-D-mannosyl-(1-4)-alpha-D-glucosaminyl}-O-inositol-P-ceramide C (C26) + PAS_chr3_0369_GPI_G6_misf_G4  (endoplasmic reticulum)

2297. PAS_chr3_0467_GPI_GPI transfer using sugar and lipid dispatched from misfolded GPI protein_GPIR_complex
   6-O-2-O-alpha-D-mannosyl-(1-2)-{alpha-D-mannosyl-2-O-((2-aminoethyl)phosphoryl)-(1-2)-alpha-D-mannosyl-(1-6)-2-O-((2-aminoethyl)phosphoryl)-alpha-D-mannosyl-(1-4)-alpha-D-glucosaminyl}-O-inositol-P-ceramide C (C26) + PAS_chr3_0467 -> H2O + PAS_chr3_0467_GPI_G6  (endoplasmic reticulum)

2298. PAS_chr3_0467_GPI_G6_ERNG_NG_OSTC_complex ER N-glycosylation
   (Glc)3(GlcNAc)2(Man)9(PP-Dol)1 + PAS_chr3_0467_GPI_G6 -> Dolichyl phosphate + PAS_chr3_0467_GPI_G6_G3M9  (endoplasmic reticulum)

2299. PAS_chr3_0467_GPI_G6_ERNG_FLI_NG_Cwh41p_complex ER Glycan trimming I
   H2O + PAS_chr3_0467_GPI_G6_G3M9 -> D-Glucose + PAS_chr3_0467_GPI_G6_G2M9  (endoplasmic reticulum)

2300. PAS_chr3_0467_GPI_G6_ERNG_FLII_NG_Rot2p_complex ER Glycan trimming II
   H2O + PAS_chr3_0467_GPI_G6_G2M9 -> D-Glucose + PAS_chr3_0467_GPI_G6_G1M9  (endoplasmic reticulum)

2301. PAS_chr3_0467_GPI_G6_ERNG_FLIII_NG_Rot2p_complex ER Glycan trimming III
   H2O + PAS_chr3_0467_GPI_G6_G1M9 -> D-Glucose + PAS_chr3_0467_GPI_G6_M9  (endoplasmic reticulum)

2302. PAS_chr3_0467_GPI_G6_ERNG_FLIV_NG_Mns1p_complex ER demanosylation I
   H2O + PAS_chr3_0467_GPI_G6_M9 -> D-Mannose + PAS_chr3_0467_GPI_G6_M8  (endoplasmic reticulum)

2303. PAS_chr3_0467_GPI_G6_M8_COPII_GPI_ERGL1C_sec_Sec12p_Sar1p_Sec23p_Sec24p_Emp24p_Erp1p_Erp2p_Erv25p_Bos1p_Bet1p_complex Pre budding complex forming for GPI-anchored proteins
   H2O + GTP + PAS_chr3_0467_GPI_G6_M8 -> Phosphate + H+ + GDP + PAS_chr3_0467_GPI_G6_M8_GPI_G1_COP  (endoplasmic reticulum)

2304. PAS_chr3_0467_GPI_G6_M8_COPII_GPI_ERGL1C_sec_Sec12p_Sar1p_Shl23p_Lst1p_Emp24p_Erp1p_Erp2p_Erv25p_Bos1p_Bet1p_complex Pre budding complex forming for GPI-anchored proteins
   H2O + GTP + PAS_chr3_0467_GPI_G6_M8 -> Phosphate + H+ + GDP + PAS_chr3_0467_GPI_G6_M8_GPI_G1_COP  (endoplasmic reticulum)

2305. PAS chr3 0467 GPI G6 M9 ERAD misfold sec Kar2p complex
   13 ATP + 13 H2O + PAS_chr3_0467_GPI_G6_M9 -> 13 ADP + 13 Phosphate + 13 H+ + PAS_chr3_0467_GPI_G6_M9_misf  (endoplasmic reticulum)

2306. PAS chr3 0467 GPI G6 M9 ERAD2B
   PAS_chr3_0467_GPI_G6_M9_misf -> PAS_chr3_0467_GPI_G6_M9_misf_G1  (endoplasmic reticulum)

2307. PAS_chr3_0467_GPI_G6_M9_ER demanosylation_s_ERAD3A_sec_Mns1p_complex
   H2O + PAS_chr3_0467_GPI_G6_M9_misf_G1 -> D-Mannose + PAS_chr3_0467_GPI_G6_M9_misf_G2  (endoplasmic reticulum)

2308. PAS_chr3_0467_GPI_G6_M9_ERNG_FL_NG_Htm1p_Pdi1P complex ER demanosylation
   H2O + PAS_chr3_0467_GPI_G6_M9_misf_G2 -> D-Mannose + PAS_chr3_0467_GPI_G6_M9_misf_G3  (endoplasmic reticulum)

2309. PAS chr3 0467 GPI G6 M9 GPImisfoldII
   H2O + PAS_chr3_0467_GPI_G6_M9_misf_G3 -> 6-O-2-O-alpha-D-mannosyl-(1-2)-{alpha-D-mannosyl-2-O-((2-aminoethyl)phosphoryl)-(1-2)-alpha-D-mannosyl-(1-6)-2-O-((2-aminoethyl)phosphoryl)-alpha-D-mannosyl-(1-4)-alpha-D-glucosaminyl}-O-inositol-P-ceramide C (C26) + PAS_chr3_0467_GPI_G6_M9_misf_G4  (endoplasmic reticulum)

2310. PAS_chr3_1236_GPI_GPI transfer using sugar and lipid dispatched from misfolded GPI protein_GPIR_complex
   6-O-2-O-alpha-D-mannosyl-(1-2)-{alpha-D-mannosyl-2-O-((2-aminoethyl)phosphoryl)-(1-2)-alpha-D-mannosyl-(1-6)-2-O-((2-aminoethyl)phosphoryl)-alpha-D-mannosyl-(1-4)-alpha-D-glucosaminyl}-O-inositol-P-ceramide C (C26) + PAS_chr3_1236 -> H2O + PAS_chr3_1236_GPI_G6  (endoplasmic reticulum)

2311. PAS chr3 1236 GPI G6 ERAD misfold sec Kar2p complex
   5 ATP + 5 H2O + PAS_chr3_1236_GPI_G6 -> 5 ADP + 5 Phosphate + 5 H+ + PAS_chr3_1236_GPI_G6_misf  (endoplasmic reticulum)

2312. PAS chr3 1236 GPI G6 ERAD2B
   PAS_chr3_1236_GPI_G6_misf -> PAS_chr3_1236_GPI_G6_misf_G1  (endoplasmic reticulum)

2313. PAS_chr3_1236_GPI_G6_ER no real function3
   PAS_chr3_1236_GPI_G6_misf_G1 -> PAS_chr3_1236_GPI_G6_misf_G2  (endoplasmic reticulum)

2314. PAS_chr3_1236_GPI_G6_ER no real function4
   PAS_chr3_1236_GPI_G6_misf_G2 -> PAS_chr3_1236_GPI_G6_misf_G3  (endoplasmic reticulum)

2315. PAS chr3 1236 GPI G6 GPImisfoldII
   H2O + PAS_chr3_1236_GPI_G6_misf_G3 -> 6-O-2-O-alpha-D-mannosyl-(1-2)-{alpha-D-mannosyl-2-O-((2-aminoethyl)phosphoryl)-(1-2)-alpha-D-mannosyl-(1-6)-2-O-((2-aminoethyl)phosphoryl)-alpha-D-mannosyl-(1-4)-alpha-D-glucosaminyl}-O-inositol-P-ceramide C (C26) + PAS_chr3_1236_GPI_G6_misf_G4  (endoplasmic reticulum)